Metabolic pathways - Macaca nemestrina (pig-tailed macaque) (part 3 of 15)
KEGG pathway mni01100
Organism: Macaca nemestrina (pig-tailed macaque) (Eukaryotes > Animals > Mammals > Primates)
Projected from a reference pathway through KEGG orthologs, so not all of it need apply to this organism.

C19-Steroid hormone biosynthesis (androgen backdoor pathway), pregnenolone => androsterone => dihydrotestosterone (module M00977, complete in this genome)
(6) Androsterone <=> Androstan-3alpha,17beta-diol. Androstan-3alpha,17beta-diol + NAD+ <=> Androsterone + NADH + H+ (R13039, EC 1.1.1.51, 1.1.1.-). Catalysed by aldo-keto reductase family 1 member C3: 105490778, 105490780, 105490783, 105494391, 112428206; hydroxysteroid 17beta dehydrogenase 11: HSD17B11 (105479657). Alternatively: Androsterone + NADPH + H+ <=> Androstan-3alpha,17beta-diol + NADP+ (R13219, EC 1.1.1.51, 1.1.1.64). Catalysed by aldo-keto reductase family 1 member C3: 105490778, 105490780, 105490783, 105494391, 112428206; testosterone 17beta-dehydrogenase (NADP+): HSD17B3 (105498922).
(7) Androstan-3alpha,17beta-diol <=> Dihydrotestosterone. Androstan-3alpha,17beta-diol + NAD+ <=> Dihydrotestosterone + NADH + H+ (R04330, EC 1.1.1.239, 1.1.1.-). Catalysed by 17beta-estradiol 17-dehydrogenase / all-trans-retinol dehydrogenase (NAD+) / 3alpha(17beta)-hydroxysteroid dehydrogenase (NAD+): HSD17B6; 11-cis-retinol dehydrogenase / 3alpha-hydroxysteroid dehydrogenase: RDH5 (105474180); retinol dehydrogenase / 3alpha-hydroxysteroid dehydrogenase: DHRS9 (105483282). Alternatively: Androstan-3alpha,17beta-diol + NADP+ <=> Dihydrotestosterone + NADPH + H+ (R08963, EC 1.1.1.357, 1.1.1.50). Catalysed by 3alpha-hydroxysteroid 3-dehydrogenase / chlordecone reductase: 105490779.

Methionine salvage pathway (module M00034, complete in this genome)
(1) L-Methionine <=> S-Adenosyl-L-methionine. Orthophosphate + Diphosphate + S-Adenosyl-L-methionine <=> ATP + L-Methionine + H2O (R00177, EC 2.5.1.6). Catalysed by S-adenosylmethionine synthetase: MAT2A (105465381), MAT1A (105465942), MAT2B (105480816).
(2) S-Adenosyl-L-methionine <=> S-Adenosylmethioninamine. S-Adenosyl-L-methionine + H+ <=> S-Adenosylmethioninamine + CO2 (R00178, EC 4.1.1.50). Catalysed by S-adenosylmethionine decarboxylase: AMD1 (105492077).
(3) S-Adenosylmethioninamine <=> 5'-Methylthioadenosine. S-Adenosylmethioninamine + Putrescine <=> 5'-Methylthioadenosine + Spermidine (R01920, EC 2.5.1.16). Catalysed by spermidine synthase: SRM (105473145).
(4) 5'-Methylthioadenosine <=> 5-Methylthio-D-ribose. Reaction R01401. No gene is listed for this step.
(5) 5-Methylthio-D-ribose <=> S-Methyl-5-thio-D-ribose 1-phosphate. Reaction R04143. No gene is listed for this step.
  Alternative to steps 4-5: 5'-Methylthioadenosine <=> S-Methyl-5-thio-D-ribose 1-phosphate. 5'-Methylthioadenosine + Orthophosphate <=> Adenine + S-Methyl-5-thio-D-ribose 1-phosphate (R01402, EC 2.4.2.28). Catalysed by 5'-methylthioadenosine phosphorylase: MTAP (105498417); purine-nucleoside/S-methyl-5'-thioadenosine phosphorylase / adenosine deaminase: LACC1 (105491710).
(6) S-Methyl-5-thio-D-ribose 1-phosphate <=> S-Methyl-5-thio-D-ribulose 1-phosphate (R04420, EC 5.3.1.23). Catalysed by methylthioribose-1-phosphate isomerase: MRI1 (105499560).
(7) S-Methyl-5-thio-D-ribulose 1-phosphate <=> 2,3-Diketo-5-methylthiopentyl-1-phosphate. S-Methyl-5-thio-D-ribulose 1-phosphate <=> 2,3-Diketo-5-methylthiopentyl-1-phosphate + H2O (R07392, EC 4.2.1.109). Catalysed by methylthioribulose-1-phosphate dehydratase: APIP (105471553).
(8) 2,3-Diketo-5-methylthiopentyl-1-phosphate <=> 2-Hydroxy-3-keto-5-methylthiopentenyl-1-phosphate. Reaction R07393. No gene is listed for this step.
(9) 2-Hydroxy-3-keto-5-methylthiopentenyl-1-phosphate <=> 1,2-Dihydroxy-5-(methylthio)pent-1-en-3-one. Reaction R07394. No gene is listed for this step.
  Alternative to steps 8-9: 2,3-Diketo-5-methylthiopentyl-1-phosphate <=> 1,2-Dihydroxy-5-(methylthio)pent-1-en-3-one. 2,3-Diketo-5-methylthiopentyl-1-phosphate + H2O <=> 1,2-Dihydroxy-5-(methylthio)pent-1-en-3-one + Orthophosphate (R07395, EC 3.1.3.77). Catalysed by enolase-phosphatase E1: ENOPH1 (105496848).
(10) 1,2-Dihydroxy-5-(methylthio)pent-1-en-3-one <=> 4-Methylthio-2-oxobutanoic acid. 1,2-Dihydroxy-5-(methylthio)pent-1-en-3-one + Oxygen <=> 4-Methylthio-2-oxobutanoic acid + Formate (R07364, EC 1.13.11.54). Catalysed by 1,2-dihydroxy-3-keto-5-methylthiopentene dioxygenase: ADI1 (105497575).
(11) 4-Methylthio-2-oxobutanoic acid <=> L-Methionine. 4-Methylthio-2-oxobutanoic acid + L-Glutamate <=> L-Methionine + 2-Oxoglutarate (R07396, EC 2.6.1.5). Catalysed by tyrosine aminotransferase: TAT (105491302).

Leucine degradation, leucine => acetoacetate + acetyl-CoA (module M00036, complete in this genome)
(1) L-Leucine <=> 4-Methyl-2-oxopentanoate. L-Leucine + 2-Oxoglutarate <=> 4-Methyl-2-oxopentanoate + L-Glutamate (R01090, EC 2.6.1.42). Catalysed by branched-chain amino acid aminotransferase: BCAT2 (105478659), BCAT1 (105492127).
(2) 4-Methyl-2-oxopentanoate + Enzyme N6-(lipoyl)lysine => [Dihydrolipoyllysine-residue (2-methylpropanoyl)transferase] S-(3-methylbutanoyl)dihydrolipoyllysine. 4-Methyl-2-oxopentanoate + Thiamin diphosphate <=> 3-Methyl-1-hydroxybutyl-ThPP + CO2 (R07601, EC 1.2.4.4). Catalysed by 2-oxoisovalerate dehydrogenase E1 component subunit alpha: BCKDHA (105495295); 2-oxoisovalerate dehydrogenase E1 component subunit beta: BCKDHB (105495599). Then: 3-Methyl-1-hydroxybutyl-ThPP + Enzyme N6-(lipoyl)lysine <=> [Dihydrolipoyllysine-residue (2-methylpropanoyl)transferase] S-(3-methylbutanoyl)dihydrolipoyllysine + Thiamin diphosphate (R07602, EC 1.2.4.4). Catalysed by 2-oxoisovalerate dehydrogenase E1 component subunit alpha: BCKDHA; 2-oxoisovalerate dehydrogenase E1 component subunit beta: BCKDHB.
(3) [Dihydrolipoyllysine-residue (2-methylpropanoyl)transferase] S-(3-methylbutanoyl)dihydrolipoyllysine <=> 3-Methylbutanoyl-CoA + Enzyme N6-(dihydrolipoyl)lysine. 3-Methylbutanoyl-CoA + Enzyme N6-(dihydrolipoyl)lysine <=> CoA + [Dihydrolipoyllysine-residue (2-methylpropanoyl)transferase] S-(3-methylbutanoyl)dihydrolipoyllysine (R04097, EC 2.3.1.168). Catalysed by 2-oxoisovalerate dehydrogenase E2 component (dihydrolipoyl transacylase): DBT (105485459).
(4) Enzyme N6-(dihydrolipoyl)lysine <=> Enzyme N6-(lipoyl)lysine. Reaction R07618 (DLD), as in step 6 of module M00009.
(5) From the product of step 3: 3-Methylbutanoyl-CoA <=> 3-Methylcrotonyl-CoA. 3-Methylbutanoyl-CoA + FAD <=> 3-Methylcrotonyl-CoA + FADH2 (R04095, EC 1.3.8.4, 1.3.8.7). Catalysed by acyl-CoA dehydrogenase: ACADM; isovaleryl-CoA dehydrogenase: IVD (105492219).
(6) 3-Methylcrotonyl-CoA <=> 3-Methylglutaconyl-CoA. ATP + 3-Methylcrotonyl-CoA + HCO3- <=> ADP + Orthophosphate + 3-Methylglutaconyl-CoA (R04138, EC 6.4.1.4). Catalysed by 3-methylcrotonyl-CoA carboxylase alpha subunit: MCCC1 (105480104); 3-methylcrotonyl-CoA carboxylase beta subunit: MCCC2 (105475181).
(7) 3-Methylglutaconyl-CoA <=> (S)-3-Hydroxy-3-methylglutaryl-CoA. (S)-3-Hydroxy-3-methylglutaryl-CoA <=> 3-Methylglutaconyl-CoA + H2O (R02085, EC 4.2.1.18). Catalysed by methylglutaconyl-CoA hydratase: AUH (105498828).
(8) (S)-3-Hydroxy-3-methylglutaryl-CoA <=> Acetoacetate. (S)-3-Hydroxy-3-methylglutaryl-CoA <=> Acetyl-CoA + Acetoacetate (R01360, EC 4.1.3.4). Catalysed by hydroxymethylglutaryl-CoA lyase: HMGCLL1 (105479546), HMGCL (105494435).

Gluconeogenesis, oxaloacetate => fructose-6P (module M00003, complete in this genome)
(1) Oxaloacetate <=> Phosphoenolpyruvate. GTP + Oxaloacetate <=> GDP + Phosphoenolpyruvate + CO2 (R00431, EC 4.1.1.32). Catalysed by phosphoenolpyruvate carboxykinase (GTP): PCK1 (105470606), PCK2 (105477850). Alternatively: ITP + Oxaloacetate <=> IDP + Phosphoenolpyruvate + CO2 (R00726, EC 4.1.1.32). Catalysed by phosphoenolpyruvate carboxykinase (GTP): PCK1, PCK2.
(2) Phosphoenolpyruvate <=> 2-Phospho-D-glycerate. Reaction R00658 (ENO3, ENO1, ENO2, ENO4), as in step 9 of module M00001.
(3) 2-Phospho-D-glycerate <=> 3-Phospho-D-glycerate. Reaction R01518 (PGAM1, 105482977, 105493775, PGAM2, BPGM), as in step 8 of module M00001.
(4) 3-Phospho-D-glycerate <=> 3-Phospho-D-glyceroyl phosphate. Reaction R01512 (PGK1, 105489202, PGK2), as in step 7 of module M00001.
(5) 3-Phospho-D-glyceroyl phosphate <=> D-Glyceraldehyde 3-phosphate. Reaction R01061 (GAPDH, GAPDHS), as in step 6 of module M00001.
(6) D-Glyceraldehyde 3-phosphate <=> Glycerone phosphate. Reaction R01015 (105468453, 105468817, TPI1), as in step 5 of module M00001.
(7) Glycerone phosphate + D-Glyceraldehyde 3-phosphate <=> D-Fructose 1,6-bisphosphate. Reaction R01068 (ALDOC, ALDOB, ALDOA, 105496960), as in step 4 of module M00001.
(8) D-Fructose 1,6-bisphosphate <=> D-Fructose 6-phosphate. D-Fructose 1,6-bisphosphate + H2O <=> D-Fructose 6-phosphate + Orthophosphate (R00762, EC 3.1.3.11). Catalysed by fructose-1,6-bisphosphatase I: FBP2 (105498948), FBP1 (105498949).

N-glycan biosynthesis, complex type (module M00075, complete in this genome)
(1) (GlcNAc)3 (Man)5 (Asn)1 <=> (GlcNAc)3 (Man)3 (Asn)1. G00013 + 2 H2O <=> G00014 + 2 alpha-D-Mannose (R05984, EC 3.2.1.114). Catalysed by alpha-mannosidase II: MAN2A1 (105471104), MAN2A2 (105488288).
(2) (GlcNAc)3 (Man)3 (Asn)1 <=> (GlcNAc)4 (Man)3 (Asn)1. UDP-N-acetyl-D-glucosamine + G00014 <=> UDP + G00015 (R05985, EC 2.4.1.143). Catalysed by alpha-1,6-mannosyl-glycoprotein beta-1,2-N-acetylglucosaminyltransferase: MGAT2 (105481863).
(3) (GlcNAc)4 (Man)3 (Asn)1 <=> (GlcNAc)5 (Man)3 (Asn)1. UDP-N-acetyl-D-glucosamine + G00015 <=> UDP + G00019 (R05986, EC 2.4.1.144). Catalysed by beta-1,4-mannosyl-glycoprotein beta-1,4-N-acetylglucosaminyltransferase: MGAT3 (105464418).
(4) From the product of step 2: (GlcNAc)4 (Man)3 (Asn)1 <=> (GlcNAc)5 (Man)3 (Asn)1. UDP-N-acetyl-D-glucosamine + G00015 <=> UDP + G00020 (R05987, EC 2.4.1.145). Catalysed by alpha-1,3-mannosylglycoprotein beta-1,4-N-acetylglucosaminyltransferase A/B: MGAT4B (105483996), MGAT4A (105490074), MGAT4D (105493281).
(5) (GlcNAc)5 (Man)3 (Asn)1 <=> (GlcNAc)6 (Man)3 (Asn)1. UDP-N-acetyl-D-glucosamine + G00020 <=> UDP + G00021 (R05991, EC 2.4.1.155). Catalysed by alpha-1,3(6)-mannosylglycoprotein beta-1,6-N-acetyl-glucosaminyltransferase: MGAT5 (105492547); mannosyl alpha-1,6-glycoprotein beta-1,6-N-acetyl-glucosaminyltransferase, isozyme B: MGAT5B (105469217).
(6) (GlcNAc)6 (Man)3 (Asn)1 <=> (GlcNAc)7 (Man)3 (Asn)1. UDP-N-acetyl-D-glucosamine + G00021 <=> UDP + G00022 (R05992, EC 2.4.1.201). Catalysed by alpha-1,3-mannosylglycoprotein beta-1,4-N-acetylglucosaminyltransferase C: MGAT4C (105473258), 105484755.
(7) From the product of step 2: (GlcNAc)4 (Man)3 (Asn)1 <=> Core fucose. GDP-L-fucose + G00015 <=> GDP + Core fucose (R05988, EC 2.4.1.68). Catalysed by glycoprotein 6-alpha-L-fucosyltransferase: FUT8 (105473712).
(8) Core fucose <=> (Gal)2 (GlcNAc)4 (LFuc)1 (Man)3 (Asn)1. 2 UDP-D-galactose + Core fucose <=> 2 UDP + G00017 (R05989, EC 2.4.1.38). Catalysed by beta-1,4-galactosyltransferase 1: B4GALT1 (105485655); beta-1,4-galactosyltransferase 2: B4GALT2 (105494898); beta-1,4-galactosyltransferase 3: B4GALT3 (105498202).
(9) (Gal)2 (GlcNAc)4 (LFuc)1 (Man)3 (Asn)1 <=> DS 3. 2 CMP-N-acetylneuraminate + G00017 <=> 2 CMP + DS 3 (R05990, EC 2.4.3.1). Catalysed by beta-galactoside alpha-2,6-sialyltransferase (sialyltransferase 1): ST6GAL1 (105470895).

Adenine ribonucleotide degradation, AMP => Urate (module M00958, complete in this genome)
(1) AMP <=> IMP. AMP + H2O <=> IMP + Ammonia (R00181, EC 3.5.4.6). Catalysed by AMP deaminase: AMPD1 (105479148), AMPD2 (105479271), AMPD3 (105488771).
(2) IMP <=> Inosine. IMP + H2O <=> Inosine + Orthophosphate (R01126, EC 3.1.3.5). Catalysed by 5'-nucleotidase: NT5C (105469152), NT5DC4 (105472030), NT5C2 (105478332), NT5C1B (105479894), NT5M (105491071), NT5C1A (105494787); 5'-nucleotidase: NT5E (105496064).
(3) From the substrate of step 1: AMP <=> Adenosine. AMP + H2O <=> Adenosine + Orthophosphate (R00183, EC 3.1.3.5). Catalysed by 5'-nucleotidase: NT5C, NT5DC4, NT5C2, NT5C1B, NT5M, NT5C1A; 5'-nucleotidase: NT5E.
(4) Adenosine <=> Inosine. Adenosine + H2O <=> Inosine + Ammonia (R01560, EC 3.5.4.4). Catalysed by adenosine deaminase: ADA (105496410); purine-nucleoside/S-methyl-5'-thioadenosine phosphorylase / adenosine deaminase: LACC1; adenosine deaminase CECR1: ADA2 (105480790).
(5) Inosine <=> Hypoxanthine. Inosine + Orthophosphate <=> Hypoxanthine + alpha-D-Ribose 1-phosphate (R01863, EC 2.4.2.1). Catalysed by purine-nucleoside phosphorylase: PNP (105499191); purine-nucleoside/S-methyl-5'-thioadenosine phosphorylase / adenosine deaminase: LACC1.
(6) Hypoxanthine <=> Xanthine. Hypoxanthine + NAD+ + H2O <=> Xanthine + NADH + H+ (R01768, EC 1.17.1.4). Catalysed by xanthine dehydrogenase/oxidase: XDH (105479696). Alternatively: Hypoxanthine + Oxygen + H2O <=> Xanthine + Hydrogen peroxide (R01769, EC 1.17.3.2). Catalysed by xanthine dehydrogenase/oxidase: XDH.
(7) Xanthine <=> Urate. Xanthine + NAD+ + H2O <=> Urate + NADH + H+ (R02103, EC 1.17.1.4). Catalysed by xanthine dehydrogenase/oxidase: XDH. Alternatively: Xanthine + H2O + Oxygen <=> Urate + Hydrogen peroxide (R02107, EC 1.17.3.2). Catalysed by xanthine dehydrogenase/oxidase: XDH.

Deoxyribonucleotide biosynthesis, ADP/GDP/CDP/UDP => dATP/dGTP/dCTP/dUTP (module M00053, complete in this genome)
(1) ADP <=> dADP. dADP + Thioredoxin disulfide + H2O <=> Thioredoxin + ADP (R02017, EC 1.17.4.1). Catalysed by ribonucleoside-diphosphate reductase subunit M1: RRM1 (105468675); ribonucleoside-diphosphate reductase subunit M2: RRM2B (105476132), RRM2 (105486499).
(2) dADP <=> dATP. ATP + dADP <=> ADP + dATP (R01137, EC 2.7.4.6). Catalysed by nucleoside-diphosphate kinase: NME1 (105472400), NME2 (105472401), NME6 (105480398), NME3 (105485839), NME4 (105485915), NME7 (105493024); adenylate/nucleoside-diphosphate kinase: AK9 (105492058).
(3) New starting compound: GDP <=> dGDP. dGDP + Thioredoxin disulfide + H2O <=> GDP + Thioredoxin (R02019, EC 1.17.4.1). Catalysed by ribonucleoside-diphosphate reductase subunit M1: RRM1; ribonucleoside-diphosphate reductase subunit M2: RRM2B, RRM2.
(4) dGDP <=> dGTP. ATP + dGDP <=> ADP + dGTP (R01857, EC 2.7.4.6). Catalysed by nucleoside-diphosphate kinase: NME1, NME2, NME6, NME3, NME4, NME7; adenylate/nucleoside-diphosphate kinase: AK9.
(5) New starting compound: CDP <=> dCDP. dCDP + Thioredoxin disulfide + H2O <=> Thioredoxin + CDP (R02024, EC 1.17.4.1). Catalysed by ribonucleoside-diphosphate reductase subunit M1: RRM1; ribonucleoside-diphosphate reductase subunit M2: RRM2B, RRM2.
(6) dCDP <=> dCTP. ATP + dCDP <=> ADP + dCTP (R02326, EC 2.7.4.6). Catalysed by nucleoside-diphosphate kinase: NME1, NME2, NME6, NME3, NME4, NME7; adenylate/nucleoside-diphosphate kinase: AK9.
(7) New starting compound: UDP <=> dUDP. dUDP + Thioredoxin disulfide + H2O <=> Thioredoxin + UDP (R02018, EC 1.17.4.1). Catalysed by ribonucleoside-diphosphate reductase subunit M1: RRM1; ribonucleoside-diphosphate reductase subunit M2: RRM2B, RRM2.
(8) dUDP <=> dUTP. ATP + dUDP <=> ADP + dUTP (R02331, EC 2.7.4.6). Catalysed by nucleoside-diphosphate kinase: NME1, NME2, NME6, NME3, NME4, NME7; adenylate/nucleoside-diphosphate kinase: AK9.

Glucuronate pathway (uronate pathway) (module M00014, complete in this genome)
(1) UDP-glucose <=> UDP-glucuronate. UDP-glucose + H2O + 2 NAD+ <=> UDP-glucuronate + 2 NADH + 2 H+ (R00286, EC 1.1.1.22). Catalysed by UDPglucose 6-dehydrogenase: UGDH (105487965).
(2) UDP-glucuronate <=> beta-D-Glucuronoside. UDP-glucuronate + ROH <=> UDP + beta-D-Glucuronoside (R01383, EC 2.4.1.17). Catalysed by glucuronosyltransferase: 105463617, 105463619, 105463620, 105473885, 105473888, 105473890, 105477357, 105477362, 105477363, UGT2A3 (105477364), 105477366, 112425211.
(3) beta-D-Glucuronoside <=> D-Glucuronate. H2O + beta-D-Glucuronoside <=> D-Glucuronate + Alcohol (R01478, EC 3.2.1.31). Catalysed by beta-glucuronidase: 105466315; klotho: KL (105486003).
(4) D-Glucuronate <=> L-Gulonate. L-Gulonate + NADP+ <=> D-Glucuronate + NADPH + H+ (R01481, EC 1.1.1.2). Catalysed by alcohol dehydrogenase (NADP+): AKR1A1 (105494942).
(5) L-Gulonate <=> 3-Dehydro-L-gulonate. L-Gulonate + NAD+ <=> 3-Dehydro-L-gulonate + NADH + H+ (R02640, EC 1.1.1.45). Catalysed by L-gulonate 3-dehydrogenase: CRYL1 (105490295).
(6) 3-Dehydro-L-gulonate <=> L-Xylulose. Reaction R01905. No gene is listed for this step.
(7) L-Xylulose <=> Xylitol. Xylitol + NADP+ <=> L-Xylulose + NADPH + H+ (R01904, EC 1.1.1.10). Catalysed by L-xylulose reductase: DCXR (105469327).
(8) Xylitol <=> D-Xylulose. Xylitol + NAD+ <=> D-Xylulose + NADH + H+ (R01896, EC 1.1.1.14). Catalysed by L-iditol 2-dehydrogenase: SORD (105491132).
(9) D-Xylulose <=> D-Xylulose 5-phosphate. ATP + D-Xylulose <=> ADP + D-Xylulose 5-phosphate (R01639, EC 2.7.1.17). Catalysed by xylulokinase: XYLB (105480202).

Heparan sulfate degradation (module M00078, complete in this genome)
(1) Heparan sulfate <=> (GlcA)2 (GlcN)1 (GlcNAc)1 (LIdoA)1 (S)4. Heparan sulfate + H2O <=> Heparan sulfate + G13034 (R07811, EC 3.2.1.166, 3.2.1.-). Catalysed by heparanase: HPSE (105496865); heparanase 2: HPSE2 (105478425).
(2) (GlcA)2 (GlcN)1 (GlcNAc)1 (LIdoA)1 (S)4 <=> (GlcA)2 (GlcN)1 (GlcNAc)1 (LIdoA)1 (S)3. G13034 + H2O <=> G13035 + Sulfate (R07812, EC 3.1.6.13). Catalysed by iduronate 2-sulfatase: IDS (105485062).
(3) (GlcA)2 (GlcN)1 (GlcNAc)1 (LIdoA)1 (S)3 <=> (GlcA)2 (GlcN)1 (GlcNAc)1 (S)3. G13035 + H2O <=> G13036 + L-Iduronic acid (R07813, EC 3.2.1.76). Catalysed by L-iduronidase: IDUA (105483817).
(4) (GlcA)2 (GlcN)1 (GlcNAc)1 (S)3 <=> (GlcA)2 (GlcN)1 (GlcNAc)1 (S)2. G13036 + H2O <=> G13037 + Sulfate (R07814, EC 3.10.1.1). Catalysed by N-sulfoglucosamine sulfohydrolase: SGSH (105469272).
(5) (GlcA)2 (GlcN)1 (GlcNAc)1 (S)2 <=> (GlcA)2 (GlcNAc)2 (S)2. Acetyl-CoA + G13037 <=> CoA + G13038 (R07815, EC 2.3.1.78). Catalysed by heparan-alpha-glucosaminide N-acetyltransferase: HGSNAT (105476620).
(6) (GlcA)2 (GlcNAc)2 (S)2 <=> (GlcA)2 (GlcNAc)1 (S)2. G13038 + H2O <=> G13039 + N-Acetyl-D-glucosamine (R07816, EC 3.2.1.50). Catalysed by alpha-N-acetylglucosaminidase: NAGLU (105472120).
(7) (GlcA)2 (GlcNAc)1 (S)2 <=> (GlcA)2 (GlcNAc)1 (S)1. Reaction R07817. No gene is listed for this step.
(8) (GlcA)2 (GlcNAc)1 (S)1 <=> (GlcA)1 (GlcNAc)1 (S)1. G13040 + H2O <=> G09660 + D-Glucuronate (R07818, EC 3.2.1.31). Catalysed by beta-glucuronidase: 105466315.
(9) (GlcA)1 (GlcNAc)1 (S)1 <=> (GlcA)1 (GlcNAc)1. G09660 + H2O <=> G02632 + Sulfate (R07819, EC 3.1.6.14). Catalysed by N-acetylglucosamine-6-sulfatase: GNS (105473455).

beta-Oxidation, peroxisome, VLCFA (module M00861, complete in this genome)
(1) (6Z,9Z,12Z,15Z,18Z,21Z)-Tetracosahexaenoyl-CoA => (2E,6Z,9Z,12Z,15Z,18Z,21Z)-Tetracosaheptaenoyl-CoA. (6Z,9Z,12Z,15Z,18Z,21Z)-Tetracosahexaenoyl-CoA + Oxygen <=> (2E,6Z,9Z,12Z,15Z,18Z,21Z)-Tetracosaheptaenoyl-CoA + Hydrogen peroxide (R07934, EC 1.3.3.6). Catalysed by acyl-CoA oxidase: ACOX1, ACOX3.
(2) (2E,6Z,9Z,12Z,15Z,18Z,21Z)-Tetracosaheptaenoyl-CoA => (3R,6Z,9Z,12Z,15Z,18Z,21Z)-3-Hydroxytetracosahexaenoyl-CoA. (3R,6Z,9Z,12Z,15Z,18Z,21Z)-3-Hydroxytetracosahexaenoyl-CoA <=> (2E,6Z,9Z,12Z,15Z,18Z,21Z)-Tetracosaheptaenoyl-CoA + H2O (R07935, EC 4.2.1.119). Catalysed by (3R)-3-hydroxyacyl-CoA dehydrogenase / 3a,7a,12a-trihydroxy-5b-cholest-24-enoyl-CoA hydratase / enoyl-CoA hydratase 2: HSD17B4.
(3) (3R,6Z,9Z,12Z,15Z,18Z,21Z)-3-Hydroxytetracosahexaenoyl-CoA => (6Z,9Z,12Z,15Z,18Z,21Z)-3-Oxotetracosahexaenoyl-CoA. (3R,6Z,9Z,12Z,15Z,18Z,21Z)-3-Hydroxytetracosahexaenoyl-CoA + NAD+ <=> (6Z,9Z,12Z,15Z,18Z,21Z)-3-Oxotetracosahexaenoyl-CoA + NADH + H+ (R07936, EC 1.1.1.-). Catalysed by (3R)-3-hydroxyacyl-CoA dehydrogenase / 3a,7a,12a-trihydroxy-5b-cholest-24-enoyl-CoA hydratase / enoyl-CoA hydratase 2: HSD17B4.
(4) (6Z,9Z,12Z,15Z,18Z,21Z)-3-Oxotetracosahexaenoyl-CoA => (4Z,7Z,10Z,13Z,16Z,19Z)-Docosahexaenoyl-CoA. (4Z,7Z,10Z,13Z,16Z,19Z)-Docosahexaenoyl-CoA + Acetyl-CoA <=> CoA + (6Z,9Z,12Z,15Z,18Z,21Z)-3-Oxotetracosahexaenoyl-CoA (R07937, EC 2.3.1.16, 2.3.1.176). Catalysed by acetyl-CoA acyltransferase 1: ACAA1; sterol carrier protein 2: SCP2.
(5) New starting compound: (6Z,9Z,12Z,15Z,18Z)-Tetracosapentaenoyl-CoA => (2E,6Z,9Z,12Z,15Z,18Z)-Tetracosahexaenoyl-CoA. (6Z,9Z,12Z,15Z,18Z)-Tetracosapentaenoyl-CoA + Oxygen <=> (2E,6Z,9Z,12Z,15Z,18Z)-Tetracosahexaenoyl-CoA + Hydrogen peroxide (R07950, EC 1.3.3.6). Catalysed by acyl-CoA oxidase: ACOX1, ACOX3.
(6) (2E,6Z,9Z,12Z,15Z,18Z)-Tetracosahexaenoyl-CoA => (3R,6Z,9Z,12Z,15Z,18Z)-3-Hydroxytetracosapentaenoyl-CoA. (3R,6Z,9Z,12Z,15Z,18Z)-3-Hydroxytetracosapentaenoyl-CoA <=> (2E,6Z,9Z,12Z,15Z,18Z)-Tetracosahexaenoyl-CoA + H2O (R07951, EC 4.2.1.119). Catalysed by (3R)-3-hydroxyacyl-CoA dehydrogenase / 3a,7a,12a-trihydroxy-5b-cholest-24-enoyl-CoA hydratase / enoyl-CoA hydratase 2: HSD17B4.
(7) (3R,6Z,9Z,12Z,15Z,18Z)-3-Hydroxytetracosapentaenoyl-CoA => (6Z,9Z,12Z,15Z,18Z)-3-Oxotetracosapentaenoyl-CoA. (3R,6Z,9Z,12Z,15Z,18Z)-3-Hydroxytetracosapentaenoyl-CoA + NAD+ <=> (6Z,9Z,12Z,15Z,18Z)-3-Oxotetracosapentaenoyl-CoA + NADH + H+ (R07952, EC 1.1.1.-). Catalysed by (3R)-3-hydroxyacyl-CoA dehydrogenase / 3a,7a,12a-trihydroxy-5b-cholest-24-enoyl-CoA hydratase / enoyl-CoA hydratase 2: HSD17B4.
(8) (6Z,9Z,12Z,15Z,18Z)-3-Oxotetracosapentaenoyl-CoA => (4Z,7Z,10Z,13Z,16Z)-Docosapentaenoyl-CoA. (4Z,7Z,10Z,13Z,16Z)-Docosapentaenoyl-CoA + Acetyl-CoA <=> CoA + (6Z,9Z,12Z,15Z,18Z)-3-Oxotetracosapentaenoyl-CoA (R07953, EC 2.3.1.16, 2.3.1.176). Catalysed by acetyl-CoA acyltransferase 1: ACAA1; sterol carrier protein 2: SCP2.

Heme biosynthesis, animals and fungi, glycine => heme (module M00868, complete in this genome)
(1) Glycine <=> 5-Aminolevulinate. Succinyl-CoA + Glycine <=> 5-Aminolevulinate + CoA + CO2 (R00830, EC 2.3.1.37). Catalysed by 5-aminolevulinate synthase: ALAS1 (105480532), ALAS2 (105493769).
(2) 5-Aminolevulinate <=> Porphobilinogen. 2 5-Aminolevulinate <=> Porphobilinogen + 2 H2O (R00036, EC 4.2.1.24). Catalysed by porphobilinogen synthase: ALAD (105487060).
(3) Porphobilinogen <=> Hydroxymethylbilane. 4 Porphobilinogen + H2O <=> Hydroxymethylbilane + 4 Ammonia (R00084, EC 2.5.1.61). Catalysed by hydroxymethylbilane synthase: HMBS (105476382).
(4) Hydroxymethylbilane <=> Uroporphyrinogen III. Hydroxymethylbilane <=> Uroporphyrinogen III + H2O (R03165, EC 4.2.1.75). Catalysed by uroporphyrinogen-III synthase: UROS (105470380).
(5) Uroporphyrinogen III <=> Coproporphyrinogen III. Uroporphyrinogen III <=> Coproporphyrinogen III + 4 CO2 (R03197, EC 4.1.1.37). Catalysed by uroporphyrinogen decarboxylase: UROD (105494926).
(6) Coproporphyrinogen III <=> Protoporphyrinogen IX. Coproporphyrinogen III + Oxygen <=> Protoporphyrinogen IX + 2 CO2 + 2 H2O (R03220, EC 1.3.3.3). Catalysed by coproporphyrinogen III oxidase: CPOX (105477453).
(7) Protoporphyrinogen IX <=> Protoporphyrin. Protoporphyrinogen IX + 3 Oxygen <=> Protoporphyrin + 3 Hydrogen peroxide (R03222, EC 1.3.3.4). Catalysed by protoporphyrinogen/coproporphyrinogen III oxidase: PPOX (105498203).
(8) Protoporphyrin <=> Heme. Protoporphyrin + Fe2+ <=> Heme + 2 H+ (R00310, EC 4.98.1.1). Catalysed by protoporphyrin/coproporphyrin ferrochelatase: FECH (105477081).

NAD biosynthesis, tryptophan => quinolinate => NAD (module M00912, complete in this genome)
(1) L-Tryptophan <=> L-Formylkynurenine. L-Tryptophan + Oxygen <=> L-Formylkynurenine (R00678, EC 1.13.11.11, 1.13.11.52). Catalysed by tryptophan 2,3-dioxygenase: TDO2 (105488615); indoleamine 2,3-dioxygenase: IDO1 (105476547), IDO2 (105476549).
(2) L-Formylkynurenine <=> L-Kynurenine. L-Formylkynurenine + H2O <=> Formate + L-Kynurenine (R01959, EC 3.5.1.9). Catalysed by arylformamidase: AFMID (105469241).
(3) L-Kynurenine <=> 3-Hydroxy-L-kynurenine. L-Kynurenine + Oxygen + NADPH + H+ <=> 3-Hydroxy-L-kynurenine + NADP+ + H2O (R01960, EC 1.14.13.9). Catalysed by kynurenine 3-monooxygenase: KMO (105474658).
(4) 3-Hydroxy-L-kynurenine <=> 3-Hydroxyanthranilate. 3-Hydroxy-L-kynurenine + H2O <=> 3-Hydroxyanthranilate + L-Alanine (R02668, EC 3.7.1.3). Catalysed by kynureninase: KYNU (105492610).
(5) 3-Hydroxyanthranilate <=> 2-Amino-3-carboxymuconate semialdehyde. 3-Hydroxyanthranilate + Oxygen <=> 2-Amino-3-carboxymuconate semialdehyde (R02665, EC 1.13.11.6). Catalysed by 3-hydroxyanthranilate 3,4-dioxygenase: HAAO (105464924).
(6) 2-Amino-3-carboxymuconate semialdehyde <=> Quinolinate. Quinolinate + H2O <=> 2-Amino-3-carboxymuconate semialdehyde (R04293). Non-enzymatic.
(7) Quinolinate <=> Nicotinate D-ribonucleotide. Nicotinate D-ribonucleotide + Diphosphate + CO2 <=> Quinolinate + 5-Phospho-alpha-D-ribose 1-diphosphate (R03348, EC 2.4.2.19). Catalysed by nicotinate-nucleotide pyrophosphorylase (carboxylating): QPRT (105482908).
(8) Nicotinate D-ribonucleotide <=> Deamino-NAD+. ATP + Nicotinate D-ribonucleotide <=> Diphosphate + Deamino-NAD+ (R03005, EC 2.7.7.1, 2.7.7.18). Catalysed by nicotinamide mononucleotide adenylyltransferase: NMNAT3 (105469958), NMNAT1 (105478934), NMNAT2 (105484565).
(9) Deamino-NAD+ <=> NAD+. ATP + Deamino-NAD+ + L-Glutamine + H2O <=> AMP + Diphosphate + NAD+ + L-Glutamate (R00257, EC 6.3.5.1). Catalysed by NAD+ synthase (glutamine-hydrolysing): NADSYN1 (105469743).

Ubiquinone biosynthesis, eukaryotes, 4-hydroxybenzoate + polyprenyl-PP => ubiquinone (module M00128, complete in this genome)
(1) 4-Hydroxybenzoate + all-trans-Polyprenyl diphosphate <=> 4-Hydroxy-3-polyprenylbenzoate. all-trans-Polyprenyl diphosphate + 4-Hydroxybenzoate <=> 4-Hydroxy-3-polyprenylbenzoate + Diphosphate (R05000, EC 2.5.1.39). Catalysed by 4-hydroxybenzoate polyprenyltransferase: COQ2 (105496864).
(2) 4-Hydroxy-3-polyprenylbenzoate <=> 3,4-Dihydroxy-5-polyprenylbenzoate. 4-Hydroxy-3-polyprenylbenzoate + 2 Reduced [2Fe-2S] ferredoxin + Oxygen + 2 H+ <=> 3,4-Dihydroxy-5-polyprenylbenzoate + 2 Oxidized [2Fe-2S] ferredoxin + H2O (R08770, EC 1.14.15.45). Catalysed by 4-hydroxy-3-polyprenylbenzoate 5-hydroxylase / 2-methoxy-6-polyprenylphenol 4-hydroxylase: COQ6 (105495805).
(3) 3,4-Dihydroxy-5-polyprenylbenzoate <=> 3-Methoxy-4-hydroxy-5-polyprenylbenzoate. 3,4-Dihydroxy-5-polyprenylbenzoate + S-Adenosyl-L-methionine <=> 3-Methoxy-4-hydroxy-5-polyprenylbenzoate + S-Adenosyl-L-homocysteine (R08771, EC 2.1.1.114). Catalysed by polyprenyldihydroxybenzoate methyltransferase / 3-demethylubiquinol 3-O-methyltransferase: COQ3 (105499051).
(4) 3-Methoxy-4-hydroxy-5-polyprenylbenzoate <=> 2-Polyprenyl-6-methoxyphenol. 3-Methoxy-4-hydroxy-5-polyprenylbenzoate <=> 2-Polyprenyl-6-methoxyphenol + CO2 (R08772, EC 4.1.1.130). Catalysed by 4-hydroxy-3-methoxy-5-polyprenylbenzoate decarboxylase: COQ4 (105463978).
(5) 2-Polyprenyl-6-methoxyphenol <=> 2-Methoxy-6-all-trans-polyprenyl-1,4-benzoquinol. 2-Polyprenyl-6-methoxyphenol + 2 Reduced [2Fe-2S] ferredoxin + Oxygen + 2 H+ <=> 2-Methoxy-6-all-trans-polyprenyl-1,4-benzoquinol + 2 Oxidized [2Fe-2S] ferredoxin + H2O (R13426, EC 1.14.15.46). Catalysed by 4-hydroxy-3-polyprenylbenzoate 5-hydroxylase / 2-methoxy-6-polyprenylphenol 4-hydroxylase: COQ6.
(6) 2-Methoxy-6-all-trans-polyprenyl-1,4-benzoquinol <=> 5-Methoxy-2-methyl-3-(all-trans-polyprenyl)benzene-1,4-diol. S-Adenosyl-L-methionine + 2-Methoxy-6-all-trans-polyprenyl-1,4-benzoquinol <=> S-Adenosyl-L-homocysteine + 5-Methoxy-2-methyl-3-(all-trans-polyprenyl)benzene-1,4-diol (R09737, EC 2.1.1.201). Catalysed by 2-methoxy-6-polyprenyl-1,4-benzoquinol methylase: COQ5 (105494708).
(7) 5-Methoxy-2-methyl-3-(all-trans-polyprenyl)benzene-1,4-diol => 2-Polyprenyl-3-methyl-6-methoxy-1,4-benzoquinone. Reaction R13456. No gene is listed for this step.
(8) 2-Polyprenyl-3-methyl-6-methoxy-1,4-benzoquinone <=> 2-Polyprenyl-3-methyl-5-hydroxy-6-methoxy-1,4-benzoquinone. 2-Polyprenyl-3-methyl-6-methoxy-1,4-benzoquinone + NADH + Oxygen <=> 2-Polyprenyl-3-methyl-5-hydroxy-6-methoxy-1,4-benzoquinone + NAD+ + H2O (R13408, EC 1.14.13.253). Catalysed by 3-demethoxyubiquinone 3-hydroxylase (NADH): COQ7 (105464274).
(9) 2-Polyprenyl-3-methyl-5-hydroxy-6-methoxy-1,4-benzoquinone <=> Ubiquinone. 2-Polyprenyl-3-methyl-5-hydroxy-6-methoxy-1,4-benzoquinone + S-Adenosyl-L-methionine <=> Ubiquinone + S-Adenosyl-L-homocysteine (R08781, EC 2.1.1.64). Catalysed by polyprenyldihydroxybenzoate methyltransferase / 3-demethylubiquinol 3-O-methyltransferase: COQ3.

Tryptophan metabolism, tryptophan => kynurenine => 2-aminomuconate (module M00038, complete in this genome)
(1) L-Tryptophan <=> L-Formylkynurenine. Reaction R00678 (TDO2, IDO1, IDO2), as in step 1 of module M00912.
(2) L-Formylkynurenine <=> L-Kynurenine. Reaction R01959 (AFMID), as in step 2 of module M00912.
(3) L-Kynurenine <=> 3-Hydroxy-L-kynurenine. Reaction R01960 (KMO), as in step 3 of module M00912.
(4) 3-Hydroxy-L-kynurenine <=> 3-Hydroxyanthranilate. Reaction R02668 (KYNU), as in step 4 of module M00912.
(5) 3-Hydroxyanthranilate <=> 2-Amino-3-carboxymuconate semialdehyde. Reaction R02665 (HAAO), as in step 5 of module M00912.
